Benzoate degradation in Veillonella atypica KON
Subsystem of AGORA2 Veillonella atypica KON, a genome-scale metabolic model of Veillonella atypica KON, version 2.01. It holds 3 reactions and 4 genes.

reaction | equation | compartment | EC | gene rule | PMID
2HMCOXT: 4-oxalocrotonate tautomerase | 2-Hydroxymuconate ⇌ 4-Oxalocrotonate | cytosol | 5.3.2.6 | WP_005379145.1 | -
CHMSAH: 4-Carboxy-2-hydroxymuconate semialdehyde Hydrolase | 4-Carboxy-2-hydroxymuconate semialdehyde + H2O ⇌ 4-Carboxy-2-oxo-4-pentenoate + Formate + H+ | cytosol | - | VAHSUH02_RS06670 | -
CMLDC: 4-carboxymuconolactone decarboxylase | 2-Carboxy-2,5-dihydro-5-oxofuran-2-acetate + H+ → 5-Oxo-4,5-dihydrofuran-2-acetate + CO2 | cytosol | 4.1.1.44 | VAHSUH02_RS08245 or VAHSUH02_RS07995 | -